Phenylpropanoid biosynthesis in Alistipes onderdonkii subsp. vulgaris
Subsystem of 2585117.3 (emmamglass/ProbioticsAndWomensHealth), a genome-scale metabolic model of Alistipes onderdonkii subsp. vulgaris. It holds 4 reactions and 7 genes.
The model file names no subsystems; reactions are grouped by the subsystem or pathway that their identifiers have in BiGG, VMH, KEGG or MetaCyc, so a group may be only a fragment of its pathway.
The model names genes by KEGG entries, such as aok:A3BBH6_09940. These are probably homologs, not this organism's own genes.

1. phenylacrylic acid decarboxylase, EC 4.1.1.-
   4-Coumarate + H+ → 4-Vinylphenol + CO2  (cytosol)
   Genes: aok:A3BBH6_09940

2. rxn02415, EC 4.1.1.-
   Caffeate + H+ → 3,4-Dihydroxystyrene + CO2  (cytosol)
   Genes: aok:A3BBH6_09940

3. Beta-D-Glucosyl-2-Coumarinate Glucohydrolase, EC 3.2.1.21
   beta-D-Glucosyl-2-coumarinate + H2O ⇌ 2-Coumarinate + beta-D-Glucose  (cytosol)
   Genes: ceg:D0C16_11195 or aok:A3BBH6_22550 or mfol:DXT68_14260 or bvs:BARVI_10635 or aok:A3BBH6_24050

4. S-Adenosyl-L-Methionine:Caffeoyl-Coa 3-O-Methyltransferase, EC 2.1.1.104
   5-Hydroxyferuloyl-CoA + S-Adenosyl-L-methionine ⇌ Sinapoyl-CoA + S-Adenosyl-homocysteine + H+  (cytosol)
   Genes: aok:A3BBH6_29180